AGORA2 Erysipelotrichaceae bacterium sp 3 1 53: Drug metabolism
Organism: Erysipelotrichaceae bacterium sp 3 1 53
4 reactions and 3 genes.

1. Chloramphenicol Microbiota nitroreduction
   Chloramphenicol + H+ + NADPH <=> H2O + NADP+ + Nitrosochloramphenicol  (cytosol)
   Genes: 658659.3.2143.peg or 658659.3.2567.peg

2. Clonazepam Microbiota nitroreduction
   Clonazepam + 3 H+ + 3 NADPH <=> 7-Aminoclonazepam + 2 H2O + 3 NADP+  (cytosol)
   Genes: 658659.3.2143.peg or 658659.3.2567.peg

3. Cytidine Deaminase (Gemcitabine)
   Gemcitabine + H2O + H+ => 2,2-Difluorodeoxyuridine + Ammonium  (cytosol)
   Genes: 658659.3.1241.peg

4. Nitrazepam Microbiota nitroreduction
   3 H+ + 3 NADPH + Nitrazepam, Benzalin, Neozepam <=> 7-Amino Nitrozepam + 2 H2O + 3 NADP+  (cytosol)
   Genes: 658659.3.2143.peg or 658659.3.2567.peg